Nitrogen metabolism in Saccharomyces cerevisiae S288C
Subsystem of Model Exported from COBRA Toolbox (hongzhonglu/yeast_GEM_multi_omics_analysis), a genome-scale metabolic model of Saccharomyces cerevisiae S288C. It holds 3 reactions.

reaction | equation | compartment | EC | gene rule | PMID
r_1664: bicarbonate formation | CO2 + H2O <=> bicarbonate + H+ | cytoplasm | - | - | -
r_1665: bicarbonate formation | CO2 + H2O <=> bicarbonate + H+ | cytoplasm | - | - | -
r_1668: bicarbonate formation | CO2 + H2O <=> bicarbonate + H+ | cytoplasm | - | - | -